mycobactin biosynthesis in Phenylobacterium zucineum
Subsystem of Phenylobacterium-zucineum (paromita98/RECONSTRUCTION-OF-GENOME-SCALE-METABOLIC-MODEL), a genome-scale metabolic model of Phenylobacterium zucineum. It holds 5 reactions and 12 genes.

1. Malonyl-CoA:[acyl-carrier-protein] S-malonyltransferase, EC 2.3.1.86
   Malonyl-CoA + ACP -> CoA + Malonyl-acyl-carrierprotein-  (cytosol)
   Genes: NC_011144_1_1326487_1327887 or NC_011144_1_1526138_1527742 or NC_011144_1_2136896_2138434 or NC_011144_1_2306868_2308439 or NC_011144_1_2389174_2390700 or NC_011144_1_2878991_2877495 or NC_011144_1_2881995_2880433 or NC_011144_1_3138353_3136779 or NC_011144_1_3489479_3490900 or NC_011144_1_3738703_3737072 or NC_011144_1_726438_727973
   KEGG R01626; MetaNetX MNXR101421

2. myristate-[acyl-carrier-protein] ligase, EC 6.2.1.20
   ATP + ACP + Myristic acid -> H+ + AMP + PPi + Myristoyl-ACP  (cytosol)
   Genes: NC_011144_1_2292194_2293666
   MetaNetX MNXR117985

3. laurate-[acyl-carrier-protein] ligase, EC 6.2.1.20
   ATP + ACP + ddca -> H+ + AMP + PPi + Dodecanoyl-ACP  (cytosol)
   Genes: NC_011144_1_2292194_2293666
   MetaNetX MNXR117984

4. acyl-[acyl-carrier-protein] synthetase  (n-C10:0), EC 6.2.1.20
   ATP + ACP + Decanoate -> H+ + AMP + PPi + Decanoyl-ACP  (cytosol)
   Genes: NC_011144_1_2292194_2293666

5. acyl-[acyl-carrier-protein] synthetase  (n-C8:0), EC 6.2.1.20
   ATP + ACP + octanoate -> H+ + AMP + PPi + Octanoyl-ACP  (cytosol)
   Genes: NC_011144_1_2292194_2293666
   MetaNetX MNXR121825